Vitamin B6 metabolism in Streptococcus pyogenes SSI 1
Subsystem of AGORA2 Streptococcus pyogenes SSI 1, a genome-scale metabolic model of Streptococcus pyogenes SSI 1, version 2.01. It holds 5 reactions and 2 genes.

1. Erythrose 4-phosphate dehydrogenase, EC 1.2.1.72
   D-Erythrose 4-phosphate + H2O + NAD+ ⇌ 4-Phospho-D-erythronate + 2 H+ + NADH  (cytosol)
   Genes: SPS_RS01195

2. Pyridoxine biosynthesis glutamine amidotransferase, EC 2.4.2.-
   Glyceraldehyde 3-phosphate + L-glutamine + D-ribulose 5-phosphate(2-) → L-glutamate + 3 H2O + H+ + phosphate + Pyridoxal 5-phosphate  (cytosol)

3. Pyridoxamine Kinase, EC 2.7.1.35
   ATP + Pyridoxamine → ADP + H+ + Pyridoxamine 5-phosphate  (cytosol)
   Genes: SPS_RS05480

4. Pyridoxal Kinase, EC 2.7.1.35
   ATP + Pyridoxal → ADP + H+ + Pyridoxal 5-phosphate  (cytosol)
   Genes: SPS_RS05480

5. Pyridoxine Kinase, EC 2.7.1.35
   ATP + Pyridoxine → ADP + H+ + Pyridoxine 5-phosphate  (cytosol)
   Genes: SPS_RS05480

Genes: SPS_RS01195, SPS_RS05480